Biotin metabolism in Escherichia coli 99 1781
Subsystem of AGORA2 Escherichia coli 99 1781, a genome-scale metabolic model of Escherichia coli 99 1781, version 2.01. It holds 19 reactions and 13 genes.

reaction | equation | compartment | EC | gene rule | PMID
AOXSr: 8-amino-7-oxononanoate synthase | L-alanine + H+ + Pimeloyl-CoA <-> 8-Amino-7-oxononanoate + CO2 + CoA | cytosol | 2.3.1.47 | - | -
AMAOTr: adenosylmethionine-8-amino-7-oxononanoate transaminase | 8-Amino-7-oxononanoate + S-Adenosyl-L-methionine <-> S-Adenosyl-4-methylthio-2-oxobutanoate + 7,8-Diaminononanoate | cytosol | 2.6.1.62 | 1005439.3.1046.peg | -
DBTS: dethiobiotin synthase | ATP + CO2 + 7,8-Diaminononanoate -> ADP + Dethiobiotin + 3 H+ + phosphate | cytosol | 6.3.3.3 | 1005439.3.1050.peg or 1005439.3.2226.peg | -
BTS4: Biotin synthase | S-Adenosyl-L-methionine + Dethiobiotin + Sulfur -> Biotin + 5-Deoxyadenosine + H+ + L-methionine | cytosol | 2.8.1.6 | 1005439.3.1047.peg | -
BAAH: Biotin-amide amidohydrolase | Biotin amide + H2O <-> Biotin + Ammonium | cytosol | - | BC65_RS01585 or WP_001301638.1 | -
BSORx: Biotin sulfoxide reductase | d-biotin d-sulfoxide + H+ + NADH -> Biotin + H2O + NAD+ | cytosol | 1.-.-.- | WP_000185340.1 or BC65_RS15845 | -
BSORy: Biotin sulfoxide reductase | d-biotin d-sulfoxide + H+ + NADPH -> Biotin + H2O + NADP+ | cytosol | 1.-.-.- | BC65_RS15845 or WP_000185340.1 | -
BTNCLi: biotin-carboxyl-carrier-protein:carbon-dioxide ligase (ADP-forming) | Holocarboxylase (biotin covalent bound to Lys residue of apoC) + ATP + Bicarbonate -> ADP + Carboxybiotin-carboxyl-carrier protein + H+ + phosphate | cytosol | - | (BC65_RS01505 and BC65_RS04820 and unknown gene and BC65_RS04825) or WP_000815575.1 | -
BTND1: Biotinidase (Biotin) | Biocytin + H2O -> Biotin + L-lysine | cytosol | 3.5.1.12 | BC65_RS01585 or WP_001301638.1 | -
MALCOAMT: Malonyl-CoA methyltransferase BioC | S-Adenosyl-L-methionine + Malonyl-CoA -> S-Adenosyl-L-homocysteine + Malonyl-CoA methyl ester | cytosol | 2.1.1.197 | - | -
MALCOACD: Malonyl-CoA condensation catalyzed by FabH | H+ + Malonyl-[acyl-carrier protein] + Malonyl-CoA methyl ester -> 3-ketoglutaryl-ACP methyl ester + CO2 + CoA | cytosol | - | - | -
3OAACPR1: 3-ketoacyl-ACP-reductase (FabG) | 3-ketoglutaryl-ACP methyl ester + H+ + NADPH -> 3-hydroxyglutaryl-ACP methyl ester + NADP+ | cytosol | - | - | -
3HACPR1: 3-hydroxyacyl-ACP-dehydratase (FabZ) | 3-hydroxyglutaryl-ACP methyl ester -> Enoylglutaryl-ACP methyl ester + H2O | cytosol | - | - | -
EACPR1: Enoyl-ACP-reductase (FabI) | Enoylglutaryl-ACP methyl ester + H+ + NADPH -> Glutaryl-ACP methyl ester + NADP+ | cytosol | - | - | -
GACPCD: Glutaryl-ACP condensation catalyzed by FabB or FabF | Glutaryl-ACP methyl ester + H+ + Malonyl-[acyl-carrier protein] -> 3-ketopimeloyl-ACP methyl ester + acyl carrier protein + CO2 | cytosol | - | - | -
3OAACPR2: 3-ketoacyl-ACP-reductase (FabG) | 3-ketopimeloyl-ACP methyl ester + H+ + NADPH -> 3-hydroxypimeloyl-ACP methyl ester + NADP+ | cytosol | - | - | -
3HACPR2: 3-hydroxyacyl-ACP-dehydratase (FabZ) | 3-hydroxypimeloyl-ACP methyl ester -> Enoylpimeloyl-ACP methyl ester + H2O | cytosol | - | - | -
EACPR2: Enoyl-ACP-reductase (FabI) | Enoylpimeloyl-ACP methyl ester + H+ + NADPH -> NADP+ + Pimeloyl-ACP methyl ester | cytosol | - | - | -
PMACPME: Cleavage of ester from pimeloyl-ACP methyl ester (BioH) | H2O + Pimeloyl-ACP methyl ester -> H+ + methanol + Pimeloyl-ACP | cytosol | 3.1.1.85 | 1005439.3.4326_4.peg | -

Genes: 1005439.3.1046.peg, BC65_RS01585, WP_001301638.1, WP_000185340.1, BC65_RS15845, BC65_RS01505, BC65_RS04820, BC65_RS04825, WP_000815575.1, 1005439.3.1047.peg, 1005439.3.1050.peg, 1005439.3.2226.peg, 1005439.3.4326_4.peg